Gut microbiome atlas model msp_1639: Fructose and mannose metabolism
Organism: Desulfovibrio sp. An276 (metagenomic species pangenome msp_1639)
7 reactions.
The model file names no subsystems; reactions are grouped by the subsystem or pathway that their identifiers have in BiGG, VMH, KEGG or MetaCyc, so a group may be only a fragment of its pathway.

1. alpha-D-Glucose:NADP+ 1-oxidoreductase (rxn01310), EC 1.1.1.21
   NADPH + D-Glucose + H+ => NADP + Sorbitol  (cytosol)

2. D-Glucitol:NAD+ 2-oxidoreductase (rxn00634), EC 1.1.1.14, 1.1.1.15
   NAD + Sorbitol <=> NADH + H+ + D-Fructose  (cytosol)

3. rxn01619, EC 4.1.2.-
   2-Dehydro-3-deoxy-L-rhamnonate <=> Pyruvate + L-Lactaldehyde  (cytosol)

4. L-Fuculose-1-phosphate lactaldehyde-lyase (rxn01620), EC 4.1.2.17
   L-Fuculose1-phosphate <=> Glycerone-phosphate + L-Lactaldehyde  (cytosol)

5. D-Fructose 1-phosphate D-glyceraldehyde-3-phosphate-lyase (rxn01870), EC 4.1.2.13
   D-fructose-1-phosphate => Glycerone-phosphate + D-Glyceraldehyde  (cytosol)

6. ATP:D-fructose-6-phosphate 2-phosphotransferase (rxn01971), EC 2.7.1.105
   ATP + D-fructose-6-phosphate => ADP + D-Fructose 2,6-bisphosphate  (cytosol)

7. Protein-N(pai)-phosphohistidine:sugar N(pai)-phosphotransferase (rxn06201), EC 2.7.1.69
   H+ + D-Mannose + Protein N-pros-phosphohistidine => D-mannose-6-phosphate + Protein histidine  (cytosol)